Pathway: Biosynthesis of secondary metabolites - Luteimonas granuli (part 1 of 2)
KEGG pathway lug01110
Organism: Luteimonas granuli (Prokaryotes > Bacteria > other Gammaproteobacteria > Luteimonas)
Genes are placed on KEGG's reference pathway by orthology. The organism may not use every step.
Only part of this genome's gene assignments is listed here.
Class: Pathway map

## Riboflavin biosynthesis, plants and bacteria, GTP => riboflavin/FMN/FAD (module M00125, complete in this genome)
1. GTP <=> 2,5-Diamino-6-(5-phospho-D-ribosylamino)pyrimidin-4(3H)-one. GTP + 4 H2O <=> Formate + 2,5-Diamino-6-(5-phospho-D-ribosylamino)pyrimidin-4(3H)-one + 2 Orthophosphate (R00425, EC 3.5.4.25). Catalysed by 3,4-dihydroxy 2-butanone 4-phosphate synthase / GTP cyclohydrolase II: ribB (FPZ22_09715).
2. 2,5-Diamino-6-(5-phospho-D-ribosylamino)pyrimidin-4(3H)-one <=> 5-Amino-6-(5'-phosphoribosylamino)uracil. 2,5-Diamino-6-(5-phospho-D-ribosylamino)pyrimidin-4(3H)-one + H2O <=> 5-Amino-6-(5'-phosphoribosylamino)uracil + Ammonia (R03459, EC 3.5.4.26). Catalysed by diaminohydroxyphosphoribosylaminopyrimidine deaminase / 5-amino-6-(5-phosphoribosylamino)uracil reductase: ribD (FPZ22_09705).
3. 5-Amino-6-(5'-phosphoribosylamino)uracil <=> 5-Amino-6-(5'-phospho-D-ribitylamino)uracil. 5-Amino-6-(5'-phospho-D-ribitylamino)uracil + NADP+ <=> 5-Amino-6-(5'-phosphoribosylamino)uracil + NADPH + H+ (R03458, EC 1.1.1.193). Catalysed by diaminohydroxyphosphoribosylaminopyrimidine deaminase / 5-amino-6-(5-phosphoribosylamino)uracil reductase: ribD.
4. 5-Amino-6-(5'-phospho-D-ribitylamino)uracil <=> 5-Amino-6-(1-D-ribitylamino)uracil. 5-Amino-6-(5'-phospho-D-ribitylamino)uracil + H2O <=> 5-Amino-6-(1-D-ribitylamino)uracil + Orthophosphate (R07280, EC 3.1.3.104). Catalysed by FMN hydrolase / 5-amino-6-(5-phospho-D-ribitylamino)uracil phosphatase: FPZ22_08835.
5. New starting compound: D-Ribulose 5-phosphate <=> L-3,4-Dihydroxybutan-2-one 4-phosphate. D-Ribulose 5-phosphate <=> L-3,4-Dihydroxybutan-2-one 4-phosphate + Formate (R07281, EC 4.1.99.12). Catalysed by 3,4-dihydroxy 2-butanone 4-phosphate synthase / GTP cyclohydrolase II: ribB.
6. 5-Amino-6-(1-D-ribitylamino)uracil + L-3,4-Dihydroxybutan-2-one 4-phosphate <=> 6,7-Dimethyl-8-(D-ribityl)lumazine. Reaction R04457.
7. 6,7-Dimethyl-8-(D-ribityl)lumazine <=> Riboflavin. Reaction R00066.
8. Riboflavin <=> FMN. ATP + Riboflavin <=> ADP + FMN (R00549, EC 2.7.1.26). Catalysed by riboflavin kinase / FMN adenylyltransferase: FPZ22_02915.
9. FMN <=> FAD. ATP + FMN <=> Diphosphate + FAD (R00161, EC 2.7.7.2). Catalysed by riboflavin kinase / FMN adenylyltransferase: FPZ22_02915.

## Heme biosynthesis, plants and bacteria, glutamate => heme (module M00121, complete in this genome)
1. L-Glutamate <=> L-Glutamyl-tRNA(Glu). tRNA(Glu) + L-Glutamate + ATP <=> L-Glutamyl-tRNA(Glu) + Diphosphate + AMP (R05578, EC 6.1.1.17). Catalysed by glutamyl-tRNA synthetase: gltX (FPZ22_11010).
2. L-Glutamyl-tRNA(Glu) <=> (S)-4-Amino-5-oxopentanoate. Reaction R04109.
3. (S)-4-Amino-5-oxopentanoate <=> 5-Aminolevulinate. 5-Aminolevulinate <=> (S)-4-Amino-5-oxopentanoate (R02272, EC 5.4.3.8). Catalysed by glutamate-1-semialdehyde 2,1-aminomutase: hemL (FPZ22_09280).
4. 5-Aminolevulinate <=> Porphobilinogen. 2 5-Aminolevulinate <=> Porphobilinogen + 2 H2O (R00036, EC 4.2.1.24). Catalysed by porphobilinogen synthase: hemB (FPZ22_08040).
5. Porphobilinogen <=> Hydroxymethylbilane. 4 Porphobilinogen + H2O <=> Hydroxymethylbilane + 4 Ammonia (R00084, EC 2.5.1.61). Catalysed by hydroxymethylbilane synthase: hemC (FPZ22_08580).
6. Hydroxymethylbilane <=> Uroporphyrinogen III. Hydroxymethylbilane <=> Uroporphyrinogen III + H2O (R03165, EC 4.2.1.75). Catalysed by uroporphyrinogen-III synthase: FPZ22_06835.
7. Uroporphyrinogen III <=> Coproporphyrinogen III. Reaction R03197.
8. Coproporphyrinogen III <=> Protoporphyrinogen IX. Coproporphyrinogen III + Oxygen <=> Protoporphyrinogen IX + 2 CO2 + 2 H2O (R03220, EC 1.3.3.3). Catalysed by coproporphyrinogen III oxidase: hemF (FPZ22_08240). Alternatively: Coproporphyrinogen III + 2 S-Adenosyl-L-methionine <=> Protoporphyrinogen IX + 2 CO2 + 2 L-Methionine + 2 5'-Deoxyadenosine (R06895, EC 1.3.98.3). Catalysed by oxygen-independent coproporphyrinogen III oxidase: hemN (FPZ22_00705).
9. Protoporphyrinogen IX => Protoporphyrin. Reaction R03222 or R09489 or R12605.
10. Protoporphyrin <=> Heme. Reaction R00310.

## Tryptophan biosynthesis, chorismate => tryptophan (module M00023, complete in this genome)
1. Chorismate <=> Anthranilate. Chorismate + Ammonia <=> Anthranilate + Pyruvate + H2O (R00985, EC 4.1.3.27). Catalysed by anthranilate synthase component II: FPZ22_05250. Alternatively: Chorismate + L-Glutamine <=> Anthranilate + Pyruvate + L-Glutamate (R00986, EC 4.1.3.27). Catalysed by anthranilate synthase component II: FPZ22_05250.
2. Anthranilate <=> N-(5-Phospho-D-ribosyl)anthranilate. N-(5-Phospho-D-ribosyl)anthranilate + Diphosphate <=> Anthranilate + 5-Phospho-alpha-D-ribose 1-diphosphate (R01073, EC 2.4.2.18). Catalysed by anthranilate phosphoribosyltransferase: trpD (FPZ22_05245).
3. N-(5-Phospho-D-ribosyl)anthranilate <=> 1-(2-Carboxyphenylamino)-1-deoxy-D-ribulose 5-phosphate. Reaction R03509.
4. 1-(2-Carboxyphenylamino)-1-deoxy-D-ribulose 5-phosphate <=> Indoleglycerol phosphate. 1-(2-Carboxyphenylamino)-1-deoxy-D-ribulose 5-phosphate <=> Indoleglycerol phosphate + CO2 + H2O (R03508, EC 4.1.1.48). Catalysed by indole-3-glycerol phosphate synthase: trpC (FPZ22_05240).
5. Indoleglycerol phosphate <=> L-Tryptophan. L-Serine + Indoleglycerol phosphate <=> L-Tryptophan + D-Glyceraldehyde 3-phosphate + H2O (R02722, EC 4.2.1.20). Catalysed by tryptophan synthase alpha chain: FPZ22_12760; tryptophan synthase beta chain: trpB (FPZ22_12755).

## Glyoxylate cycle (module M00012, complete in this genome)
1. Acetyl-CoA + Oxaloacetate <=> Citrate. Citrate + CoA <=> Acetyl-CoA + H2O + Oxaloacetate (R00351, EC 2.3.3.5). Catalysed by 2-methylcitrate synthase: prpC (FPZ22_10900).
2. Citrate <=> cis-Aconitate. Citrate <=> cis-Aconitate + H2O (R01325, EC 4.2.1.3). Catalysed by aconitate hydratase 2 / 2-methylisocitrate dehydratase: acnB (FPZ22_00225); aconitate hydratase A / 2-methylisocitrate dehydratase: acnA (FPZ22_00210).
3. cis-Aconitate <=> Isocitrate. Isocitrate <=> cis-Aconitate + H2O (R01900, EC 4.2.1.3). Catalysed by aconitate hydratase 2 / 2-methylisocitrate dehydratase: acnB; aconitate hydratase A / 2-methylisocitrate dehydratase: acnA.
4. Isocitrate <=> Glyoxylate. Isocitrate <=> Succinate + Glyoxylate (R00479, EC 4.1.3.1). Catalysed by isocitrate/methylisocitrate lyase: aceA (FPZ22_06665).
5. Acetyl-CoA + Glyoxylate <=> (S)-Malate. (S)-Malate + CoA <=> Acetyl-CoA + H2O + Glyoxylate (R00472, EC 2.3.3.9). Catalysed by malate synthase: FPZ22_06670.
6. (S)-Malate <=> Oxaloacetate. Reaction R00342.

## dTDP-L-Rha biosynthesis, Glc-1P => dTDP-L-Rha (module M00793, complete in this genome)
1. D-Glucose 1-phosphate <=> dTDP-glucose. dTTP + D-Glucose 1-phosphate <=> Diphosphate + dTDP-glucose (R02328, EC 2.7.7.24). Catalysed by glucose-1-phosphate thymidylyltransferase: rfbA (FPZ22_04105).
2. dTDP-glucose <=> dTDP-4-oxo-6-deoxy-D-glucose. dTDP-glucose <=> dTDP-4-oxo-6-deoxy-D-glucose + H2O (R06513, EC 4.2.1.46). Catalysed by dTDP-glucose 4,6-dehydratase: rfbB (FPZ22_04110).
3. dTDP-4-oxo-6-deoxy-D-glucose <=> dTDP-4-dehydro-beta-L-rhamnose (R06514, EC 5.1.3.13). Catalysed by dTDP-4-dehydrorhamnose 3,5-epimerase: rfbC (FPZ22_04100).
4. dTDP-4-dehydro-beta-L-rhamnose <=> dTDP-L-rhamnose. dTDP-L-rhamnose + NADP+ <=> dTDP-4-dehydro-beta-L-rhamnose + NADPH + H+ (R02777, EC 1.1.1.133). Catalysed by dTDP-4-dehydrorhamnose reductase: rfbD (FPZ22_04095).

## Cysteine biosynthesis, serine => cysteine (module M00021, complete in this genome)
1. L-Serine <=> O-Acetyl-L-serine. L-Serine + Acetyl-CoA <=> O-Acetyl-L-serine + CoA (R00586, EC 2.3.1.30). Catalysed by serine O-acetyltransferase: FPZ22_02675.
2. O-Acetyl-L-serine + Hydrogen sulfide <=> L-Cysteine. O-Acetyl-L-serine + Hydrogen sulfide <=> L-Cysteine + Acetate (R00897, EC 2.5.1.47). Catalysed by cysteine synthase: FPZ22_09520.

## Shikimate pathway, phosphoenolpyruvate + erythrose-4P => chorismate (module M00022, partly present)
1. Phosphoenolpyruvate + D-Erythrose 4-phosphate <=> 2-Dehydro-3-deoxy-D-arabino-heptonate 7-phosphate. Phosphoenolpyruvate + D-Erythrose 4-phosphate + H2O <=> 2-Dehydro-3-deoxy-D-arabino-heptonate 7-phosphate + Orthophosphate (R01826, EC 2.5.1.54). Catalysed by 3-deoxy-7-phosphoheptulonate synthase: FPZ22_10865.
2. 2-Dehydro-3-deoxy-D-arabino-heptonate 7-phosphate <=> 3-Dehydroquinate. Reaction R03083.
3. 3-Dehydroquinate <=> 3-Dehydroshikimate. 3-Dehydroquinate <=> 3-Dehydroshikimate + H2O (R03084, EC 4.2.1.10). Catalysed by 3-dehydroquinate dehydratase II: aroQ (FPZ22_05410).
4. 3-Dehydroshikimate <=> Shikimate. Shikimate + NADP+ <=> 3-Dehydroshikimate + NADPH + H+ (R02413, EC 1.1.1.25). Catalysed by shikimate dehydrogenase: aroE (FPZ22_08035).
5. Shikimate <=> Shikimate 3-phosphate. Reaction R02412.
6. Shikimate 3-phosphate <=> 5-O-(1-Carboxyvinyl)-3-phosphoshikimate. Phosphoenolpyruvate + Shikimate 3-phosphate <=> Orthophosphate + 5-O-(1-Carboxyvinyl)-3-phosphoshikimate (R03460, EC 2.5.1.19). Catalysed by 3-phosphoshikimate 1-carboxyvinyltransferase: aroA (FPZ22_01425).
7. 5-O-(1-Carboxyvinyl)-3-phosphoshikimate <=> Chorismate. 5-O-(1-Carboxyvinyl)-3-phosphoshikimate <=> Chorismate + Orthophosphate (R01714, EC 4.2.3.5). Catalysed by chorismate synthase: aroC (FPZ22_12720).

## C5 isoprenoid biosynthesis, non-mevalonate pathway (module M00096, partly present)
1. D-Glyceraldehyde 3-phosphate + Pyruvate <=> 1-Deoxy-D-xylulose 5-phosphate. Reaction R05636.
2. 1-Deoxy-D-xylulose 5-phosphate <=> 2-C-Methyl-D-erythritol 4-phosphate. Reaction R05688.
3. 2-C-Methyl-D-erythritol 4-phosphate <=> 4-(Cytidine 5'-diphospho)-2-C-methyl-D-erythritol. Reaction R05633.
4. 4-(Cytidine 5'-diphospho)-2-C-methyl-D-erythritol <=> 2-Phospho-4-(cytidine 5'-diphospho)-2-C-methyl-D-erythritol. 4-(Cytidine 5'-diphospho)-2-C-methyl-D-erythritol + ATP <=> 2-Phospho-4-(cytidine 5'-diphospho)-2-C-methyl-D-erythritol + ADP (R05634, EC 2.7.1.148). Catalysed by 4-diphosphocytidyl-2-C-methyl-D-erythritol kinase: ispE (FPZ22_10610).
5. 2-Phospho-4-(cytidine 5'-diphospho)-2-C-methyl-D-erythritol <=> 2-C-Methyl-D-erythritol 2,4-cyclodiphosphate. 2-Phospho-4-(cytidine 5'-diphospho)-2-C-methyl-D-erythritol <=> 2-C-Methyl-D-erythritol 2,4-cyclodiphosphate + CMP (R05637, EC 4.6.1.12). Catalysed by 2-C-methyl-D-erythritol 2,4-cyclodiphosphate synthase: ispF (FPZ22_03375).
6. 2-C-Methyl-D-erythritol 2,4-cyclodiphosphate <=> 1-Hydroxy-2-methyl-2-butenyl 4-diphosphate. 2-C-Methyl-D-erythritol 2,4-cyclodiphosphate + 2 Reduced ferredoxin <=> 1-Hydroxy-2-methyl-2-butenyl 4-diphosphate + H2O + 2 Oxidized ferredoxin (R08689, EC 1.17.7.1). Catalysed by (E)-4-hydroxy-3-methylbut-2-enyl-diphosphate synthase: ispG (FPZ22_11645). Alternatively: 1-Hydroxy-2-methyl-2-butenyl 4-diphosphate + H2O + Oxidized flavodoxin <=> 2-C-Methyl-D-erythritol 2,4-cyclodiphosphate + Reduced flavodoxin (R10859, EC 1.17.7.3). Catalysed by (E)-4-hydroxy-3-methylbut-2-enyl-diphosphate synthase: ispG.
7. 1-Hydroxy-2-methyl-2-butenyl 4-diphosphate <=> Isopentenyl diphosphate. 1-Hydroxy-2-methyl-2-butenyl 4-diphosphate + 2 Reduced ferredoxin + 2 H+ <=> Isopentenyl diphosphate + 2 Oxidized ferredoxin + H2O (R05884, EC 1.17.7.4). Catalysed by 4-hydroxy-3-methylbut-2-en-1-yl diphosphate reductase: ispH (FPZ22_02900).
8. Isopentenyl diphosphate <=> Dimethylallyl diphosphate. Reaction R01123.

## Phenylalanine biosynthesis, chorismate => phenylpyruvate => phenylalanine (module M00024, partly present)
1. Chorismate <=> Prephenate (R01715, EC 5.4.99.5). Catalysed by chorismate mutase: FPZ22_05725; chorismate mutase / prephenate dehydratase: pheA (FPZ22_01430).
2. Prephenate <=> Phenylpyruvate. Prephenate <=> Phenylpyruvate + H2O + CO2 (R01373, EC 4.2.1.51). Catalysed by chorismate mutase / prephenate dehydratase: pheA.
3. Phenylpyruvate <=> L-Phenylalanine. Reaction R00694.

## Further reactions
- Acetyl-CoA <=> Acetoacetyl-CoA. 2 Acetyl-CoA <=> CoA + Acetoacetyl-CoA (R00238, EC 2.3.1.9). Catalysed by acetyl-CoA C-acetyltransferase: FPZ22_12110.
- 3-Methyl-2-oxobutanoic acid <=> L-Valine. L-Valine + 2-Oxoglutarate <=> 3-Methyl-2-oxobutanoic acid + L-Glutamate (R01214, EC 2.6.1.42). Catalysed by branched-chain amino acid aminotransferase: FPZ22_04780.
- (S)-3-Methyl-2-oxopentanoic acid <=> L-Isoleucine. L-Isoleucine + 2-Oxoglutarate <=> (S)-3-Methyl-2-oxopentanoic acid + L-Glutamate (R02199, EC 2.6.1.42). Catalysed by branched-chain amino acid aminotransferase: FPZ22_04780.
- Hydrogen peroxide <=> Oxygen. 2 Hydrogen peroxide <=> Oxygen + 2 H2O (R00009, EC 1.11.1.6). Catalysed by catalase: FPZ22_03170, FPZ22_03760.
- D-Glycerate <=> 3-Phospho-D-glycerate. ATP + D-Glycerate <=> ADP + 3-Phospho-D-glycerate (R01514, EC 2.7.1.31). Catalysed by D-glycerate 3-kinase: FPZ22_04515.
- Glycine <=> Ammonia. Glycine + Tetrahydrofolate + NAD+ <=> 5,10-Methylenetetrahydrofolate + Ammonia + CO2 + NADH + H+ (R01221, EC 1.4.1.27). Catalysed by glycine cleavage system P protein (glycine dehydrogenase): gcvP (FPZ22_03165); dihydrolipoyl dehydrogenase: lpdA (FPZ22_05970), lpdA (FPZ22_13215); glycine cleavage system T protein (aminomethyltransferase): gcvT (FPZ22_04675); glycine cleavage system H protein: gcvH (FPZ22_04670).
- Demethylmenaquinol <=> Menaquinol. Demethylmenaquinol + S-Adenosyl-L-methionine <=> Menaquinol + S-Adenosyl-L-homocysteine (R09736, EC 2.1.1.163). Catalysed by demethylmenaquinone methyltransferase / 2-methoxy-6-polyprenyl-1,4-benzoquinol methylase: ubiE (FPZ22_08695).
- Chorismate <=> 4-Hydroxybenzoate. 4-Hydroxybenzoate + Pyruvate <=> Chorismate (R01302, EC 4.1.3.40). Catalysed by chorismate lyase / 3-hydroxybenzoate synthase: FPZ22_08045.
- 2-Polyprenyl-6-methoxyphenol <=> 2-Methoxy-6-all-trans-polyprenyl-1,4-benzoquinol. 2-Polyprenyl-6-methoxyphenol + Oxygen <=> 2-Methoxy-6-all-trans-polyprenyl-1,4-benzoquinol + H2O (R12658, EC 1.14.13.-). Catalysed by 2-octaprenyl-6-methoxyphenol hydroxylase: ubiH (FPZ22_10425).
- 2-Methoxy-6-all-trans-polyprenyl-1,4-benzoquinol <=> 5-Methoxy-2-methyl-3-(all-trans-polyprenyl)benzene-1,4-diol. S-Adenosyl-L-methionine + 2-Methoxy-6-all-trans-polyprenyl-1,4-benzoquinol <=> S-Adenosyl-L-homocysteine + 5-Methoxy-2-methyl-3-(all-trans-polyprenyl)benzene-1,4-diol (R09737, EC 2.1.1.201). Catalysed by demethylmenaquinone methyltransferase / 2-methoxy-6-polyprenyl-1,4-benzoquinol methylase: ubiE.
- 5-Methoxy-2-methyl-3-(all-trans-polyprenyl)benzene-1,4-diol <=> 3-Demethylubiquinol. 5-Methoxy-2-methyl-3-(all-trans-polyprenyl)benzene-1,4-diol + Reduced acceptor + Oxygen <=> 3-Demethylubiquinol + Acceptor + H2O (R12067, EC 1.14.99.60). Catalysed by 3-demethoxyubiquinol 3-hydroxylase: coq7 (FPZ22_05205).
- D-Fructose 6-phosphate <=> D-Mannose 6-phosphate. D-Mannose 6-phosphate <=> D-Fructose 6-phosphate (R00772, EC 5.3.1.8). Catalysed by mannose-1-phosphate guanylyltransferase / mannose-6-phosphate isomerase: FPZ22_04245.
- D-Mannose 6-phosphate <=> D-Mannose 1-phosphate (R01818, EC 5.4.2.8). Catalysed by phosphomannomutase / phosphoglucomutase: FPZ22_06590.
- D-Mannose 1-phosphate <=> GDP-mannose. GTP + D-Mannose 1-phosphate <=> Diphosphate + GDP-mannose (R00885, EC 2.7.7.13). Catalysed by mannose-1-phosphate guanylyltransferase / mannose-6-phosphate isomerase: FPZ22_04245.
- Indoleglycerol phosphate <=> Indole. Indoleglycerol phosphate <=> Indole + D-Glyceraldehyde 3-phosphate (R02340, EC 4.2.1.20). Catalysed by tryptophan synthase alpha chain: FPZ22_12760; tryptophan synthase beta chain: trpB.
- L-Methionine <=> S-Adenosyl-L-methionine. Orthophosphate + Diphosphate + S-Adenosyl-L-methionine <=> ATP + L-Methionine + H2O (R00177, EC 2.5.1.6). Catalysed by S-adenosylmethionine synthetase: FPZ22_04745.
- Ammonia <=> L-Glutamine. ATP + L-Glutamate + Ammonia <=> ADP + Orthophosphate + L-Glutamine (R00253, EC 6.3.1.2). Catalysed by glutamine synthetase: glnA (FPZ22_06925).
- L-Glutamine <=> Carbamoyl phosphate. 2 ATP + L-Glutamine + HCO3- + H2O <=> 2 ADP + Orthophosphate + L-Glutamate + Carbamoyl phosphate (R00575, EC 6.3.5.5). Catalysed by carbamoyl-phosphate synthase small subunit: carA (FPZ22_00135).
- N-(L-Arginino)succinate <=> L-Arginine. N-(L-Arginino)succinate <=> Fumarate + L-Arginine (R01086, EC 4.3.2.1). Catalysed by argininosuccinate lyase: argH (FPZ22_11950).
- 3-Methyl-2-oxobutanoic acid <=> 2-Dehydropantoate. 5,10-Methylenetetrahydrofolate + 3-Methyl-2-oxobutanoic acid + H2O <=> Tetrahydrofolate + 2-Dehydropantoate (R01226, EC 2.1.2.11). Catalysed by 3-methyl-2-oxobutanoate hydroxymethyltransferase: panB (FPZ22_02565).
- L-Arogenate <=> L-Phenylalanine. L-Arogenate <=> L-Phenylalanine + H2O + CO2 (R00691, EC 4.2.1.51). Catalysed by chorismate mutase / prephenate dehydratase: pheA.
- L-Histidine => Hercynine. L-Histidine + 3 S-Adenosyl-L-methionine + H+ <=> Hercynine + 3 S-Adenosyl-L-homocysteine (R01169, EC 2.1.1.44). Catalysed by L-histidine Nalpha-methyltransferase: egtD (FPZ22_03180).
- trans,trans-Farnesyl diphosphate <=> di-trans,poly-cis-Undecaprenyl diphosphate. trans,trans-Farnesyl diphosphate + 8 Isopentenyl diphosphate <=> di-trans,poly-cis-Undecaprenyl diphosphate + 8 Diphosphate (R06447, EC 2.5.1.31). Catalysed by undecaprenyl diphosphate synthase: uppS (FPZ22_01610).
- Acyl-carrier protein + Malonyl-CoA <=> Malonyl-[acyl-carrier protein]. Malonyl-CoA + Acyl-carrier protein <=> CoA + Malonyl-[acyl-carrier protein] (R01626, EC 2.3.1.39). Catalysed by [acyl-carrier-protein] S-malonyltransferase: fabD (FPZ22_11460).
- Acetyl-CoA <=> Malonyl-CoA. ATP + Acetyl-CoA + HCO3- <=> ADP + Orthophosphate + Malonyl-CoA (R00742, EC 6.4.1.2). Catalysed by acetyl-CoA carboxylase, biotin carboxylase subunit: accC (FPZ22_05420); acetyl-CoA carboxylase carboxyl transferase subunit beta: FPZ22_12765.
- Acetate <=> Acetyl-CoA. ATP + Acetate + CoA <=> AMP + Diphosphate + Acetyl-CoA (R00235, EC 6.2.1.1). Catalysed by acetyl-CoA synthetase: acs (FPZ22_07965).
- cis-beta-D-Glucosyl-2-hydroxycinnamate <=> cis-2-Hydroxycinnamate. cis-beta-D-Glucosyl-2-hydroxycinnamate + H2O <=> cis-2-Hydroxycinnamate + D-Glucose (R04998, EC 3.2.1.21). Catalysed by beta-glucosidase: FPZ22_13135.
- Malonyl-CoA <=> Dodecanoyl-[acyl-carrier protein]. Malonyl-CoA + Acetyl-CoA <=> Dodecanoyl-[acyl-carrier protein] (R11671). Catalysed by 3-oxoacyl-[acyl-carrier protein] reductase: fabG (FPZ22_08090), fabG (FPZ22_11465); [acyl-carrier-protein] S-malonyltransferase: fabD.
- Pyruvate <=> Phosphoenolpyruvate. ATP + Pyruvate + H2O <=> AMP + Phosphoenolpyruvate + Orthophosphate (R00199, EC 2.7.9.2). Catalysed by pyruvate, water dikinase: ppsA (FPZ22_01125).
- Pyruvate <=> Phosphoenolpyruvate. ATP + Pyruvate <=> ADP + Phosphoenolpyruvate (R00200, EC 2.7.1.40). Catalysed by pyruvate kinase: pyk (FPZ22_04890).
- Pyruvate <=> Acetyl-CoA. Pyruvate + CoA + NAD+ <=> Acetyl-CoA + CO2 + NADH + H+ (R00209, EC 1.2.1.104). Catalysed by pyruvate dehydrogenase E1 component: aceE (FPZ22_06070); dihydrolipoyl dehydrogenase: lpdA.
- Pyruvate <=> Acetyl-CoA. 2 Reduced ferredoxin + Acetyl-CoA + CO2 + 2 H+ <=> 2 Oxidized ferredoxin + Pyruvate + CoA (R01196, EC 1.2.7.11). Catalysed by 2-oxoglutarate/2-oxoacid ferredoxin oxidoreductase subunit alpha: FPZ22_09195; 2-oxoglutarate/2-oxoacid ferredoxin oxidoreductase subunit beta: FPZ22_09200.
